A KEGG organism pathway
Organism: Chanodichthys erythropterus (predatory carp) (Eukaryotes > Animals > Fishes > Cypriniformes)
The steps and any description are KEGG's general ones. This genome's genes are matched to them by orthology.

Reaction sequence 1:
Step 1: beta-D-Glucose 6-phosphate <=> D-Glucono-1,5-lactone 6-phosphate. beta-D-Glucose 6-phosphate + NADP+ <=> D-Glucono-1,5-lactone 6-phosphate + NADPH + H+ (R02736, EC 1.1.1.363, 1.1.1.49). Catalysed by glucose-6-phosphate 1-dehydrogenase: g6pd (137009032). Alternatively: beta-D-Glucose 6-phosphate + NAD+ <=> D-Glucono-1,5-lactone 6-phosphate + NADH + H+ (R10907, EC 1.1.1.363). Catalysed by glucose-6-phosphate 1-dehydrogenase: g6pd.
Step 2: D-Glucono-1,5-lactone 6-phosphate <=> 6-Phospho-D-gluconate. D-Glucono-1,5-lactone 6-phosphate + H2O <=> 6-Phospho-D-gluconate (R02035, EC 3.1.1.31). Catalysed by 6-phosphogluconolactonase: pgls (137013069).
Step 3: 6-Phospho-D-gluconate <=> D-Ribulose 5-phosphate. 6-Phospho-D-gluconate + NADP+ <=> D-Ribulose 5-phosphate + CO2 + NADPH + H+ (R01528, EC 1.1.1.44). Catalysed by 6-phosphogluconate dehydrogenase: pgd (137009205). Alternatively: 6-Phospho-D-gluconate + NAD+ <=> D-Ribulose 5-phosphate + CO2 + NADH + H+ (R10221, EC 1.1.1.343). Catalysed by 6-phosphogluconate dehydrogenase: pgd.
Step 4: D-Ribulose 5-phosphate <=> D-Xylulose 5-phosphate (R01529, EC 5.1.3.1). Catalysed by ribulose-phosphate 3-epimerase: rpe (137035660).
Step 5: From the product of step 3: D-Ribulose 5-phosphate <=> D-Ribose 5-phosphate. D-Ribose 5-phosphate <=> D-Ribulose 5-phosphate (R01056, EC 5.3.1.6). Catalysed by ribose 5-phosphate isomerase A: rpia (137019949).
Step 6: D-Ribose 5-phosphate + D-Xylulose 5-phosphate <=> Sedoheptulose 7-phosphate + D-Glyceraldehyde 3-phosphate. Sedoheptulose 7-phosphate + D-Glyceraldehyde 3-phosphate <=> D-Ribose 5-phosphate + D-Xylulose 5-phosphate (R01641, EC 2.2.1.1). Catalysed by transketolase: tktb (137009130), tkta (137020990).
Step 7: Sedoheptulose 7-phosphate + D-Glyceraldehyde 3-phosphate <=> D-Erythrose 4-phosphate + D-Fructose 6-phosphate (R08575, EC 2.2.1.2). Catalysed by transaldolase: taldo1 (137023020).
Step 8: D-Erythrose 4-phosphate + D-Xylulose 5-phosphate <=> D-Fructose 6-phosphate + D-Glyceraldehyde 3-phosphate. D-Fructose 6-phosphate + D-Glyceraldehyde 3-phosphate <=> D-Erythrose 4-phosphate + D-Xylulose 5-phosphate (R01067, EC 2.2.1.1). Catalysed by transketolase: tktb, tkta.
Step 9: D-Fructose 6-phosphate <=> alpha-D-Glucose 6-phosphate. alpha-D-Glucose 6-phosphate <=> D-Fructose 6-phosphate (R13199, EC 5.3.1.9). Catalysed by glucose-6-phosphate isomerase: gpia (137014763), gpib (137022976).
Step 10: alpha-D-Glucose 6-phosphate <=> beta-D-Glucose 6-phosphate (R02739, EC 5.3.1.9). Catalysed by glucose-6-phosphate isomerase: gpia, gpib.

Reaction sequence 2 (genes listed for only part of it):
Step 1: CO2 + D-Ribulose 1,5-bisphosphate <=> 3-Phospho-D-glycerate. Reaction R00024. No gene is listed for this step.
Step 2: 3-Phospho-D-glycerate <=> 3-Phospho-D-glyceroyl phosphate. ATP + 3-Phospho-D-glycerate <=> ADP + 3-Phospho-D-glyceroyl phosphate (R01512, EC 2.7.2.3). Catalysed by phosphoglycerate kinase: pgk1 (137012894).
Step 3: 3-Phospho-D-glyceroyl phosphate <=> D-Glyceraldehyde 3-phosphate. D-Glyceraldehyde 3-phosphate + Orthophosphate + NAD+ <=> 3-Phospho-D-glyceroyl phosphate + NADH + H+ (R01061, EC 1.2.1.12). Catalysed by glyceraldehyde 3-phosphate dehydrogenase (phosphorylating): gapdh (137031095).
Step 4: D-Glyceraldehyde 3-phosphate <=> Glycerone phosphate (R01015, EC 5.3.1.1). Catalysed by triosephosphate isomerase (TIM): tpi1a (137002109), tpi1b (137031939).
Step 5: D-Glyceraldehyde 3-phosphate + Glycerone phosphate <=> D-Fructose 1,6-bisphosphate. D-Fructose 1,6-bisphosphate <=> Glycerone phosphate + D-Glyceraldehyde 3-phosphate (R01068, EC 4.1.2.13). Catalysed by fructose-bisphosphate aldolase, class I: aldoca (137004623), aldoab (137008001), aldocb (137013131), aldob (137015542), aldoaa (137017754).
Step 6: D-Fructose 1,6-bisphosphate <=> D-Fructose 6-phosphate. D-Fructose 1,6-bisphosphate + H2O <=> D-Fructose 6-phosphate + Orthophosphate (R00762, EC 3.1.3.11). Catalysed by fructose-1,6-bisphosphatase I: fbp1b (137033697), fbp1a (137033822), fbp2 (137035074).
Step 7: D-Fructose 6-phosphate + D-Glyceraldehyde 3-phosphate <=> D-Erythrose 4-phosphate + D-Xylulose 5-phosphate. Reaction R01067 (tktb, tkta), as in step 8 of reaction sequence 1.
Step 8: D-Erythrose 4-phosphate + Glycerone phosphate <=> Sedoheptulose 1,7-bisphosphate. Sedoheptulose 1,7-bisphosphate <=> Glycerone phosphate + D-Erythrose 4-phosphate (R01829, EC 4.1.2.13). Catalysed by fructose-bisphosphate aldolase, class I: aldoca, aldoab, aldocb, aldob, aldoaa.
Step 9: From the product of step 7: D-Erythrose 4-phosphate + D-Fructose 6-phosphate <=> Sedoheptulose 7-phosphate + D-Glyceraldehyde 3-phosphate. Reaction R08575 (taldo1), as in step 7 of reaction sequence 1.
Step 10: From the product of step 8: Sedoheptulose 1,7-bisphosphate <=> Sedoheptulose 7-phosphate. Reaction R01845. No gene is listed for this step.
Step 11: Sedoheptulose 7-phosphate + D-Glyceraldehyde 3-phosphate <=> D-Ribose 5-phosphate + D-Xylulose 5-phosphate. Reaction R01641 (tktb, tkta), as in step 6 of reaction sequence 1.
Step 12: D-Ribose 5-phosphate <=> D-Ribulose 5-phosphate. Reaction R01056 (rpia), as in step 5 of reaction sequence 1.
Step 13: From the product of step 11: D-Xylulose 5-phosphate <=> D-Ribulose 5-phosphate. Reaction R01529 (rpe), as in step 4 of reaction sequence 1.
Step 14: D-Ribulose 5-phosphate <=> D-Ribulose 1,5-bisphosphate. Reaction R01523. No gene is listed for this step.

Further reactions:
* Acetyl-CoA <=> Malonyl-CoA. ATP + Acetyl-CoA + HCO3- <=> ADP + Orthophosphate + Malonyl-CoA (R00742, EC 6.4.1.2). Catalysed by acetyl-CoA carboxylase / biotin carboxylase 2: acacb (137034149); acetyl-CoA carboxylase / biotin carboxylase 1: acaca (137034516).
* 3-Hydroxypropionyl-CoA <=> Propenoyl-CoA. 3-Hydroxypropionyl-CoA <=> Propenoyl-CoA + H2O (R03045, EC 4.2.1.17). Catalysed by enoyl-CoA hydratase: echs1 (137020057); enoyl-CoA hydratase / 3-hydroxyacyl-CoA dehydrogenase / 3,2-trans-enoyl-CoA isomerase: ehhadh (137035960); enoyl-CoA hydratase / long-chain 3-hydroxyacyl-CoA dehydrogenase: hadhab (137006404), hadhaa (137018605).
* Propanoyl-CoA <=> (S)-Methylmalonyl-CoA. ATP + Propanoyl-CoA + HCO3- <=> ADP + Orthophosphate + (S)-Methylmalonyl-CoA (R01859, EC 6.4.1.3). Catalysed by propionyl-CoA carboxylase alpha subunit: pcca (137031661); propionyl-CoA carboxylase beta subunit: pccb (137002451).
* (S)-Methylmalonyl-CoA <=> (R)-Methylmalonyl-CoA. (R)-Methylmalonyl-CoA <=> (S)-Methylmalonyl-CoA (R02765, EC 5.1.99.1). Catalysed by methylmalonyl-CoA/ethylmalonyl-CoA epimerase: mcee (137030474).
* (R)-Methylmalonyl-CoA <=> Succinyl-CoA (R00833, EC 5.4.99.2). Catalysed by methylmalonyl-CoA mutase: mmut (137018546).
* Succinate <=> Fumarate. Quinone + Succinate <=> Hydroquinone + Fumarate (R02164, EC 1.3.5.1). Catalysed by succinate dehydrogenase (ubiquinone) flavoprotein subunit: sdha (137037827); succinate dehydrogenase (ubiquinone) iron-sulfur subunit: 137009066, sdhb (137028425); succinate dehydrogenase (ubiquinone) cytochrome b560 subunit: sdhc (137002957); succinate dehydrogenase (ubiquinone) membrane anchor subunit: sdhdb (137004861), sdhda (137034019).
* Fumarate <=> (S)-Malate. (S)-Malate <=> Fumarate + H2O (R01082, EC 4.2.1.2). Catalysed by fumarate hydratase, class II: fh (137008221).
* Crotonoyl-CoA <=> (S)-3-Hydroxybutanoyl-CoA. (S)-3-Hydroxybutanoyl-CoA <=> Crotonoyl-CoA + H2O (R03026, EC 4.2.1.17). Catalysed by enoyl-CoA hydratase: echs1; enoyl-CoA hydratase / 3-hydroxyacyl-CoA dehydrogenase / 3,2-trans-enoyl-CoA isomerase: ehhadh; enoyl-CoA hydratase / long-chain 3-hydroxyacyl-CoA dehydrogenase: hadhab, hadhaa.
* (S)-3-Hydroxybutanoyl-CoA <=> Acetoacetyl-CoA. (S)-3-Hydroxybutanoyl-CoA + NAD+ <=> Acetoacetyl-CoA + NADH + H+ (R01975, EC 1.1.1.35). Catalysed by 3-hydroxyacyl-CoA dehydrogenase: hadh (137032039); enoyl-CoA hydratase / 3-hydroxyacyl-CoA dehydrogenase / 3,2-trans-enoyl-CoA isomerase: ehhadh.
* Acetoacetyl-CoA <=> Acetyl-CoA. 2 Acetyl-CoA <=> CoA + Acetoacetyl-CoA (R00238, EC 2.3.1.9). Catalysed by acetyl-CoA C-acetyltransferase: acat2 (137018437), acat1 (137028612).
* Pyruvate <=> Oxaloacetate. ATP + Pyruvate + HCO3- <=> ADP + Orthophosphate + Oxaloacetate (R00344, EC 6.4.1.1). Catalysed by pyruvate carboxylase: pcxa (137012335), pcxb (137031158).
* Oxaloacetate <=> (S)-Malate. (S)-Malate + NAD+ <=> Oxaloacetate + NADH + H+ (R00342, EC 1.1.1.37). Catalysed by malate dehydrogenase: mdh1ab (137006442), mdh1aa (137032773); malate dehydrogenase: mdh2 (137029597).
* 2-Oxoglutarate <=> Isocitrate. Isocitrate + NADP+ <=> 2-Oxoglutarate + CO2 + NADPH + H+ (R00267, EC 1.1.1.42). Catalysed by isocitrate dehydrogenase: idh2 (137023416), idh1 (137035989).
* Isocitrate <=> cis-Aconitate. Isocitrate <=> cis-Aconitate + H2O (R01900, EC 4.2.1.3). Catalysed by aconitate hydratase: aco2 (137007902), aco1 (137030037).
* cis-Aconitate <=> Citrate. Citrate <=> cis-Aconitate + H2O (R01325, EC 4.2.1.3). Catalysed by aconitate hydratase: aco2, aco1.
* Citrate <=> Acetyl-CoA. ATP + Citrate + CoA <=> ADP + Orthophosphate + Acetyl-CoA + Oxaloacetate (R00352, EC 2.3.3.8). Catalysed by ATP citrate (pro-S)-lyase: aclyb (137008329), aclya (137017492).
* (2S)-Ethylmalonyl-CoA <=> (2R)-Ethylmalonyl-CoA (R09979, EC 5.1.99.1). Catalysed by methylmalonyl-CoA/ethylmalonyl-CoA epimerase: mcee.
* Oxaloacetate + Acetyl-CoA <=> Citrate. Citrate + CoA <=> Acetyl-CoA + H2O + Oxaloacetate (R00351, EC 2.3.3.1). Catalysed by citrate synthase: cs (137008948).
* Isocitrate <=> Oxalosuccinate. Isocitrate + NADP+ <=> Oxalosuccinate + NADPH + H+ (R01899, EC 1.1.1.42). Catalysed by isocitrate dehydrogenase: idh2, idh1.
* Oxalosuccinate <=> 2-Oxoglutarate. Oxalosuccinate <=> 2-Oxoglutarate + CO2 (R00268, EC 1.1.1.42). Catalysed by isocitrate dehydrogenase: idh2, idh1.
* 2-Oxoglutarate <=> L-Glutamate. L-Glutamate + NADP+ + H2O <=> 2-Oxoglutarate + Ammonia + NADPH + H+ (R00248, EC 1.4.1.3). Catalysed by glutamate dehydrogenase (NAD(P)+): glud1b (137007403), glud1a (137020505).
* Glutaryl-CoA <=> Crotonoyl-CoA. Glutaryl-CoA + Electron-transferring flavoprotein <=> Crotonoyl-CoA + Reduced electron-transferring flavoprotein + CO2 (R02488, EC 1.3.8.6). Catalysed by glutaryl-CoA dehydrogenase: gcdha (137011539), gcdhb (137017897).
* L-2-Aminoadipate <=> 2-Oxoadipate. L-2-Aminoadipate + 2-Oxoglutarate <=> 2-Oxoadipate + L-Glutamate (R01939, EC 2.6.1.39). Catalysed by kynurenine/2-aminoadipate aminotransferase: 137029993, aadat (137030613).
* Glycine <=> L-Serine. 5,10-Methylenetetrahydrofolate + Glycine + H2O <=> Tetrahydrofolate + L-Serine (R00945, EC 2.1.2.1). Catalysed by glycine hydroxymethyltransferase: shmt2 (137010743), shmt1 (137012504).
* L-Serine <=> Hydroxypyruvate. L-Serine + Glyoxylate <=> Hydroxypyruvate + Glycine (R00588, EC 2.6.1.45). Catalysed by alanine-glyoxylate transaminase / serine-glyoxylate transaminase / serine-pyruvate transaminase: agxtb (137002484), agxta (137011538).
* Hydroxypyruvate <=> D-Glycerate. D-Glycerate + NAD+ <=> Hydroxypyruvate + NADH + H+ (R01388, EC 1.1.1.81). Catalysed by glyoxylate/hydroxypyruvate reductase: grhpra (137017184), grhprb (137033149).
* D-Glycerate <=> 2-Phospho-D-glycerate. D-Glycerate + ATP <=> 2-Phospho-D-glycerate + ADP (R08572, EC 2.7.1.165). Catalysed by glycerate 2-kinase: glyctk (137011349).
* 2-Phospho-D-glycerate <=> Phosphoenolpyruvate. 2-Phospho-D-glycerate <=> Phosphoenolpyruvate + H2O (R00658, EC 4.2.1.11). Catalysed by enolase 1/2/3: eno2 (137002107), eno3 (137009174), eno1a (137009227), eno1b (137011662).
* 5-Carboxy-2-pentenoyl-CoA <=> (3S)-3-Hydroxyadipyl-CoA. 5-Carboxy-2-pentenoyl-CoA + H2O <=> (3S)-3-Hydroxyadipyl-CoA (R06942, EC 4.2.1.17). Catalysed by enoyl-CoA hydratase: echs1; enoyl-CoA hydratase / 3-hydroxyacyl-CoA dehydrogenase / 3,2-trans-enoyl-CoA isomerase: ehhadh; enoyl-CoA hydratase / long-chain 3-hydroxyacyl-CoA dehydrogenase: hadhab, hadhaa.
* (3S)-3-Hydroxyadipyl-CoA <=> 3-Oxoadipyl-CoA. (3S)-3-Hydroxyadipyl-CoA + NAD+ <=> 3-Oxoadipyl-CoA + NADH + H+ (R06941, EC 1.1.1.35). Catalysed by 3-hydroxyacyl-CoA dehydrogenase: hadh; enoyl-CoA hydratase / 3-hydroxyacyl-CoA dehydrogenase / 3,2-trans-enoyl-CoA isomerase: ehhadh.
* Oxaloacetate <=> L-Aspartate. L-Aspartate + 2-Oxoglutarate <=> Oxaloacetate + L-Glutamate (R00355, EC 2.6.1.1). Catalysed by aspartate aminotransferase, cytoplasmic: got1 (137020857), got1l1 (137027271); aspartate aminotransferase, mitochondrial: got2a (137023382), got2b (137031190).
* Pyruvate <=> L-Alanine. L-Alanine + 2-Oxoglutarate <=> Pyruvate + L-Glutamate (R00258, EC 2.6.1.2). Catalysed by alanine transaminase: 137002498, gpt (137002584), si:ch211-217a12.1 (137007844), gptl (137019249), gpt2 (137031261).
* Acetate <=> Acetyl-CoA. ATP + Acetate + CoA <=> AMP + Diphosphate + Acetyl-CoA (R00235, EC 6.2.1.1). Catalysed by acetyl-CoA synthetase: acss2l (137002837), acss1 (137007156), acss2 (137008731).
* Formate + Tetrahydrofolate <=> 10-Formyltetrahydrofolate. Tetrahydrofolate + Formate + ATP <=> ADP + Orthophosphate + 10-Formyltetrahydrofolate (R00943, EC 6.3.4.3). Catalysed by methylenetetrahydrofolate dehydrogenase (NADP+) / methenyltetrahydrofolate cyclohydrolase / formyltetrahydrofolate synthetase: mthfd1b (137007108), mthfd1a (137018990).
* 10-Formyltetrahydrofolate <=> 5,10-Methenyltetrahydrofolate. 5,10-Methenyltetrahydrofolate + H2O <=> 10-Formyltetrahydrofolate + H+ (R01655, EC 3.5.4.9). Catalysed by methylenetetrahydrofolate dehydrogenase (NADP+) / methenyltetrahydrofolate cyclohydrolase / formyltetrahydrofolate synthetase: mthfd1b, mthfd1a.
* 5,10-Methenyltetrahydrofolate <=> 5,10-Methylenetetrahydrofolate. 5,10-Methylenetetrahydrofolate + NADP+ <=> 5,10-Methenyltetrahydrofolate + NADPH (R01220, EC 1.5.1.5). Catalysed by methylenetetrahydrofolate dehydrogenase (NADP+) / methenyltetrahydrofolate cyclohydrolase / formyltetrahydrofolate synthetase: mthfd1b, mthfd1a.
* (2R)-3-Sulfolactate <=> 3-Sulfopyruvate. (2R)-3-Sulfolactate + NAD+ <=> 3-Sulfopyruvate + NADH + H+ (R07136, EC 1.1.1.37). Catalysed by malate dehydrogenase: mdh1ab, mdh1aa; malate dehydrogenase: mdh2.
* 3-Oxopropanoate <=> Acetyl-CoA. 3-Oxopropanoate + CoA + NAD+ <=> Acetyl-CoA + CO2 + NADH + H+ (R00705, EC 1.2.1.18, 1.2.1.27). Catalysed by malonate-semialdehyde dehydrogenase (acetylating) / methylmalonate-semialdehyde dehydrogenase: aldh6a1 (137006827).
* 3-Oxopropanoate <=> Acetyl-CoA. 3-Oxopropanoate + CoA + NADP+ <=> Acetyl-CoA + CO2 + NADPH + H+ (R00706, EC 1.2.1.18). Catalysed by malonate-semialdehyde dehydrogenase (acetylating) / methylmalonate-semialdehyde dehydrogenase: aldh6a1.
* Glycerone <=> Glycerone phosphate. ATP + Glycerone <=> ADP + Glycerone phosphate (R01011, EC 2.7.1.29). Catalysed by triose/dihydroxyacetone kinase / FAD-AMP lyase (cyclizing): tkfc (137031082).
* D-Fructose 6-phosphate <=> D-Fructose 1,6-bisphosphate. ATP + D-Fructose 6-phosphate <=> ADP + D-Fructose 1,6-bisphosphate (R00756, EC 2.7.1.11). Catalysed by 6-phosphofructokinase 1: pfkpb (137003122), pfkma (137008689), pfkmb (137011697), pfkpa (137014368), pfklb (137021333), pfkla (137036509).
* (S)-Malate <=> Pyruvate + CO2. (S)-Malate + NADP+ <=> Pyruvate + CO2 + NADPH + H+ (R00216, EC 1.1.1.40). Catalysed by malate dehydrogenase (oxaloacetate-decarboxylating)(NADP+): me1 (137033767), me3 (137035499).
* Sulfate <=> Adenylyl sulfate. ATP + Sulfate <=> Diphosphate + Adenylyl sulfate (R00529, EC 2.7.7.4). Catalysed by 3'-phosphoadenosine 5'-phosphosulfate synthase: papss2a (137006999), papss2b (137007429), papss1 (137032941).
* Adenylyl sulfate <=> 3'-Phosphoadenylyl sulfate. ATP + Adenylyl sulfate <=> ADP + 3'-Phosphoadenylyl sulfate (R00509, EC 2.7.1.25). Catalysed by 3'-phosphoadenosine 5'-phosphosulfate synthase: papss2a, papss2b, papss1.
* Acetaldehyde <=> Acetate. Acetaldehyde + NAD+ + H2O <=> Acetate + NADH + H+ (R00710, EC 1.2.1.3). Catalysed by aldehyde dehydrogenase (NAD+): aldh3a1 (137004295), aldh3a2a (137004296), aldh3a2b (137012183), aldh16a1 (137017586), 137034720; aldehyde dehydrogenase family 9 member A1: aldh9a1b (137003107), aldh9a1a.1 (137026346); aldehyde dehydrogenase family 7 member A1: aldh7a1 (137028978).
* Acetaldehyde <=> Acetate. Acetaldehyde + NADP+ + H2O <=> Acetate + NADPH + H+ (R00711, EC 1.2.1.5). Catalysed by aldehyde dehydrogenase (NAD(P)+): aldh3b1 (137017678), aldh3b4 (137034958).
* Ethylene oxide <=> Ethylene glycol. Ethylene oxide + H2O <=> Ethylene glycol (R05842, EC 3.3.2.10). Catalysed by soluble epoxide hydrolase / lipid-phosphate phosphatase: ephx2 (137006700).
* Glycolate <=> Glyoxylate. Glycolate + NADP+ <=> Glyoxylate + NADPH + H+ (R00465, EC 1.1.1.79). Catalysed by glyoxylate/hydroxypyruvate reductase: grhpra, grhprb.
* Glycolate <=> Glyoxylate. Glycolate + Oxygen <=> Glyoxylate + Hydrogen peroxide (R00475, EC 1.1.3.15). Catalysed by (S)-2-hydroxy-acid oxidase: hao2 (137036013).
* Succinate <=> Succinyl-CoA. ITP + Succinate + CoA <=> IDP + Orthophosphate + Succinyl-CoA (R00727, EC 6.2.1.4). Catalysed by succinyl-CoA synthetase alpha subunit: suclg1 (137033007); succinyl-CoA synthetase beta subunit: sucla2 (137010815), suclg2 (137021619).
* Fumarate + Acetoacetate <=> 4-Fumarylacetoacetate. Acetoacetate + Fumarate <=> 4-Fumarylacetoacetate + H2O (R01364, EC 3.7.1.2). Catalysed by fumarylacetoacetase: fah (137030637).
* Pyruvate <=> Phosphoenolpyruvate. ATP + Pyruvate <=> ADP + Phosphoenolpyruvate (R00200, EC 2.7.1.40). Catalysed by pyruvate kinase: pklr (137002088), pkmb (137014706), pkma (137023491).
* Pyruvate <=> Acetyl-CoA. Pyruvate + CoA + NAD+ <=> Acetyl-CoA + CO2 + NADH + H+ (R00209, EC 1.2.1.104). Catalysed by pyruvate dehydrogenase E1 component subunit alpha: pdha1b (137014098), pdha1a (137034795); pyruvate dehydrogenase E1 component subunit beta: pdhb (137029243); dihydrolipoyl dehydrogenase: dldh (137015256); pyruvate dehydrogenase E2 component (dihydrolipoyllysine-residue acetyltransferase): dlat (137012159).
* Succinate semialdehyde <=> Succinate. Succinate semialdehyde + NAD+ + H2O <=> Succinate + NADH + H+ (R00713, EC 1.2.1.24). Catalysed by succinate-semialdehyde dehydrogenase: aldh5a1 (137033025).
* Oxaloacetate <=> Phosphoenolpyruvate. GTP + Oxaloacetate <=> GDP + Phosphoenolpyruvate + CO2 (R00431, EC 4.1.1.32). Catalysed by phosphoenolpyruvate carboxykinase (GTP): pck1 (137010786), pck2 (137013558).
* Oxaloacetate <=> Phosphoenolpyruvate. ITP + Oxaloacetate <=> IDP + Phosphoenolpyruvate + CO2 (R00726, EC 4.1.1.32). Catalysed by phosphoenolpyruvate carboxykinase (GTP): pck1, pck2.
* L-Glutamate <=> 2-Oxoglutarate. L-Glutamate + NAD+ + H2O <=> 2-Oxoglutarate + Ammonia + NADH + H+ (R00243, EC 1.4.1.3). Catalysed by glutamate dehydrogenase (NAD(P)+): glud1b, glud1a.
* 2-Oxoglutarate <=> Succinyl-CoA. 2-Oxoglutarate + CoA + NAD+ <=> Succinyl-CoA + CO2 + NADH + H+ (R08549, EC 1.2.1.105). Catalysed by 2-oxoglutarate dehydrogenase E1 component: ogdhl (137020088), ogdha (137027291), ogdhb (137028536); dihydrolipoyl dehydrogenase: dldh; 2-oxoglutarate dehydrogenase E2 component (dihydrolipoamide succinyltransferase): dlst (137006374).
* L-Glutamate <=> 4-Aminobutanoate. L-Glutamate <=> 4-Aminobutanoate + CO2 (R00261, EC 4.1.1.15). Catalysed by glutamate decarboxylase: gad3 (137003788), gad1b (137010804), gad2 (137013562), gad1a (137035579).
* 4-Aminobutanoate <=> Succinate semialdehyde. 4-Aminobutanoate + 2-Oxoglutarate <=> Succinate semialdehyde + L-Glutamate (R01648, EC 2.6.1.19). Catalysed by 4-aminobutyrate aminotransferase / (S)-3-amino-2-methylpropionate transaminase: abat (137017527).
* L-Glutamate <=> L-Glutamyl-tRNA(Glu). tRNA(Glu) + L-Glutamate + ATP <=> L-Glutamyl-tRNA(Glu) + Diphosphate + AMP (R05578, EC 6.1.1.17). Catalysed by glutamyl-tRNA synthetase: ears2 (137032088); bifunctional glutamyl/prolyl-tRNA synthetase: eprs1 (137006638).
* 5-Aminolevulinate <=> Porphobilinogen. 2 5-Aminolevulinate <=> Porphobilinogen + 2 H2O (R00036, EC 4.2.1.24). Catalysed by porphobilinogen synthase: alad (137034196).
* Porphobilinogen <=> Hydroxymethylbilane. 4 Porphobilinogen + H2O <=> Hydroxymethylbilane + 4 Ammonia (R00084, EC 2.5.1.61). Catalysed by hydroxymethylbilane synthase: hmbsb (137004440), hmbsa (137033628).
* Hydroxymethylbilane <=> Uroporphyrinogen III. Hydroxymethylbilane <=> Uroporphyrinogen III + H2O (R03165, EC 4.2.1.75). Catalysed by uroporphyrinogen-III synthase: uros (137007424).
* Isocitrate <=> 2-Oxoglutarate. Isocitrate + NAD+ <=> 2-Oxoglutarate + CO2 + NADH + H+ (R00709, EC 1.1.1.41). Catalysed by isocitrate dehydrogenase (NAD+): 137008795, idh3g (137009680), idh3b (137012333), idh3a (137014622).
* 3-Phospho-D-glycerate <=> 3-Phosphonooxypyruvate. 3-Phospho-D-glycerate + NAD+ <=> 3-Phosphonooxypyruvate + NADH + H+ (R01513, EC 1.1.1.95). Catalysed by D-3-phosphoglycerate dehydrogenase / 2-oxoglutarate reductase: phgdh (137036053).
* D-Ribose 5-phosphate <=> 5-Phospho-alpha-D-ribose 1-diphosphate. ATP + D-Ribose 5-phosphate <=> AMP + 5-Phospho-alpha-D-ribose 1-diphosphate (R01049, EC 2.7.6.1). Catalysed by ribose-phosphate pyrophosphokinase: prps1b (137023952), prps1a (137033931).
* L-Pipecolate <=> (S)-2,3,4,5-Tetrahydropyridine-2-carboxylate. L-Pipecolate + Oxygen <=> (S)-2,3,4,5-Tetrahydropyridine-2-carboxylate + Hydrogen peroxide (R02204, EC 1.5.3.7). Catalysed by sarcosine oxidase / L-pipecolate oxidase: pipox (137004822).
* L-2-Aminoadipate 6-semialdehyde <=> L-2-Aminoadipate. L-2-Aminoadipate 6-semialdehyde + NAD+ + H2O <=> L-2-Aminoadipate + NADH + H+ (R03102, EC 1.2.1.31). Catalysed by aldehyde dehydrogenase family 7 member A1: aldh7a1.
* L-2-Aminoadipate 6-semialdehyde <=> L-2-Aminoadipate. L-2-Aminoadipate 6-semialdehyde + NADP+ + H2O <=> L-2-Aminoadipate + NADPH + H+ (R03103, EC 1.2.1.31). Catalysed by aldehyde dehydrogenase family 7 member A1: aldh7a1.
* L-Serine <=> 5,10-Methylenetetrahydromethanopterin. L-Serine + 5,6,7,8-Tetrahydromethanopterin <=> 5,10-Methylenetetrahydromethanopterin + Glycine + H2O (R09099, EC 2.1.2.1). Catalysed by glycine hydroxymethyltransferase: shmt2, shmt1.
* 2-Phospho-D-glycerate <=> 3-Phospho-D-glycerate (R01518, EC 5.4.2.11). Catalysed by 2,3-bisphosphoglycerate-dependent phosphoglycerate mutase: pgam2 (137012407), pgam1a (137020122), pgam1b (137032535); bisphosphoglycerate/phosphoglycerate mutase: bpgm (137015037).
* alpha-D-Glucose 6-phosphate <=> beta-D-Fructose 6-phosphate (R02740, EC 5.3.1.9). Catalysed by glucose-6-phosphate isomerase: gpia, gpib.
* Homogentisate <=> 4-Maleylacetoacetate. Homogentisate + Oxygen <=> 4-Maleylacetoacetate (R02519, EC 1.13.11.5). Catalysed by homogentisate 1,2-dioxygenase: hgd (137014224).
* 4-Maleylacetoacetate <=> 4-Fumarylacetoacetate (R03181, EC 5.2.1.2). Catalysed by maleylacetoacetate isomerase: gstz1 (137006828).
* 3-Fumarylpyruvate <=> Fumarate + Pyruvate. 3-Fumarylpyruvate + H2O <=> Fumarate + Pyruvate (R01085, EC 3.7.1.5). Catalysed by acylpyruvate hydrolase: fahd1 (137009855).
* Gentisate aldehyde <=> 2,5-Dihydroxybenzoate. 2,5-Dihydroxybenzoate + Hydrogen peroxide <=> Gentisate aldehyde + Oxygen + H2O (R02657, EC 1.2.3.1). Catalysed by aldehyde oxidase: aox6 (137027666), aox5 (137029067).
* S-(Hydroxymethyl)glutathione <=> S-Formylglutathione. S-(Hydroxymethyl)glutathione + NAD+ <=> S-Formylglutathione + NADH + H+ (R06983, EC 1.1.1.284). Catalysed by S-(hydroxymethyl)glutathione dehydrogenase / alcohol dehydrogenase: adh5l (137014965), zgc:77938 (137015033), adh5 (137017130), adh8b (137020355), 137020356.
* S-Formylglutathione <=> Formate. S-Formylglutathione + H2O <=> Formate + Glutathione (R00527, EC 3.1.2.12). Catalysed by S-formylglutathione hydrolase: esd (137036050).
* 5-Methyltetrahydrofolate <=> 5,10-Methylenetetrahydrofolate. 5-Methyltetrahydrofolate + NADP+ <=> 5,10-Methylenetetrahydrofolate + NADPH + H+ (R01224, EC 1.5.1.53). Catalysed by methylenetetrahydrofolate reductase (NADPH): mthfr (137027308).
* Xanthine <=> Urate. Xanthine + NAD+ + H2O <=> Urate + NADH + H+ (R02103, EC 1.17.1.4). Catalysed by xanthine dehydrogenase/oxidase: xdh (137006166).
* Urate <=> 5-Hydroxyisourate. Urate + Oxygen + H2O <=> 5-Hydroxyisourate + Hydrogen peroxide (R02106, EC 1.7.3.3). Catalysed by urate oxidase: uox (137021707).
* 5-Hydroxyisourate <=> 5-Hydroxy-2-oxo-4-ureido-2,5-dihydro-1H-imidazole-5-carboxylate. 5-Hydroxyisourate + H2O <=> 5-Hydroxy-2-oxo-4-ureido-2,5-dihydro-1H-imidazole-5-carboxylate (R06601, EC 3.5.2.17). Catalysed by 5-hydroxyisourate hydrolase: urahb (137015219), uraha (137022646).
* (S)-Allantoin <=> Allantoate. (S)-Allantoin + H2O <=> Allantoate (R02425, EC 3.5.2.5). Catalysed by allantoinase: zgc:103559 (137011536).
* Allantoate <=> (S)-Ureidoglycolate + Urea. Allantoate + H2O <=> (S)-Ureidoglycolate + Urea (R02422, EC 3.5.3.4). Catalysed by allantoicase: allc (137018430).
* Ammonia <=> L-Glutamine. ATP + L-Glutamate + Ammonia <=> ADP + Orthophosphate + L-Glutamine (R00253, EC 6.3.1.2). Catalysed by glutamine synthetase: glula (137002480), glulb (137011185), 137012239, 137012517.
* 1,3,7-Trimethyluric acid <=> 3,6,8-Trimethylallantoin. 1,3,7-Trimethyluric acid + Oxygen + 2 H2O <=> 3,6,8-Trimethylallantoin + CO2 + Hydrogen peroxide (R07981, EC 1.7.3.3). Catalysed by urate oxidase: uox.
* 3'-Phosphoadenylyl sulfate <=> Adenylyl sulfate. 3'-Phosphoadenylyl sulfate + H2O <=> Adenylyl sulfate + Orthophosphate (R00508, EC 3.1.3.7). Catalysed by Golgi-resident PAP phosphatase: bpnt2 (137002713).
* Sulfite <=> Sulfate. Sulfite + Oxygen + H2O <=> Sulfate + Hydrogen peroxide (R00533, EC 1.8.3.1). Catalysed by sulfite oxidase: suox (137021764).
* Hydrogen sulfide <=> S-Sulfanylglutathione. Hydrogen sulfide + Glutathione + Quinone <=> S-Sulfanylglutathione + Hydroquinone (R11929, EC 1.8.5.8). Catalysed by eukaryotic sulfide quinone oxidoreductase: sqor (137015074).
* S-Sulfanylglutathione <=> Sulfite. S-Sulfanylglutathione + Oxygen + H2O <=> Glutathione + Sulfite (R08678, EC 1.13.11.18). Catalysed by sulfur dioxygenase: ethe1 (137028404).
* Methanethiol <=> Hydrogen sulfide. Methanethiol + Oxygen + H2O <=> Hydrogen sulfide + Formaldehyde + Hydrogen peroxide (R01851, EC 1.8.3.4). Catalysed by methanethiol oxidase: selenbp1 (137032945).
* Thiosulfate <=> Sulfite. Thiosulfate + Cyanide ion <=> Sulfite + Thiocyanate (R01931, EC 2.8.1.1). Catalysed by thiosulfate/3-mercaptopyruvate sulfurtransferase: mpst (137017367).
* Carbamoyl phosphate <=> Ammonia + CO2. 2 ATP + Ammonia + CO2 + H2O <=> 2 ADP + Orthophosphate + Carbamoyl phosphate (R00149, EC 6.3.4.16). Catalysed by carbamoyl-phosphate synthase (ammonia): cps1 (137035481).
* D-Glucose 1-phosphate <=> UDP-glucose. UTP + D-Glucose 1-phosphate <=> Diphosphate + UDP-glucose (R00289, EC 2.7.7.9). Catalysed by UTP--glucose-1-phosphate uridylyltransferase: ugp2b (137007065), ugp2a (137032946).
* UDP-glucose <=> UDP-glucuronate. UDP-glucose + H2O + 2 NAD+ <=> UDP-glucuronate + 2 NADH + 2 H+ (R00286, EC 1.1.1.22). Catalysed by UDPglucose 6-dehydrogenase: ugdh (137032131).
* O-Phospho-L-serine <=> L-Serine. O-Phospho-L-serine + H2O <=> L-Serine + Orthophosphate (R00582, EC 3.1.3.3). Catalysed by phosphoserine phosphatase: psph (137005473).
* Ethanol <=> Acetaldehyde. Ethanol + NADP+ <=> Acetaldehyde + NADPH + H+ (R00746, EC 1.1.1.2). Catalysed by alcohol dehydrogenase (NADP+): akr1a1b (137010713), akr1a1a (137033994).
* Ethanol <=> Acetaldehyde. Ethanol + NAD+ <=> Acetaldehyde + NADH + H+ (R00754, EC 1.1.1.1). Catalysed by S-(hydroxymethyl)glutathione dehydrogenase / alcohol dehydrogenase: adh5l, zgc:77938, adh5, adh8b, 137020356.
* D-Fructose <=> D-Fructose 1-phosphate. ATP + D-Fructose <=> ADP + D-Fructose 1-phosphate (R00866, EC 2.7.1.3). Catalysed by ketohexokinase: khk (137006654).
* D-Fructose 1-phosphate <=> Glycerone phosphate. D-Fructose 1-phosphate <=> Glycerone phosphate + D-Glyceraldehyde (R02568, EC 4.1.2.13). Catalysed by fructose-bisphosphate aldolase, class I: aldoca, aldoab, aldocb, aldob, aldoaa.
* alpha-D-Glucose <=> beta-D-Glucose (R01602, EC 5.1.3.3). Catalysed by aldose 1-epimerase: galm (137019993).
* D-Glucono-1,5-lactone <=> D-Gluconic acid. D-Glucono-1,5-lactone + H2O <=> D-Gluconic acid (R01519, EC 3.1.1.17). Catalysed by gluconolactonase: rgn (137011372).
* beta-D-Glucose <=> beta-D-Glucose 6-phosphate. ATP + beta-D-Glucose <=> ADP + beta-D-Glucose 6-phosphate (R01600, EC 2.7.1.1, 2.7.1.2). Catalysed by hexokinase: hkdc1 (137020512), hk1 (137020513), hk2 (137034924); glucokinase: gck (137026559).
* beta-D-Glucose <=> beta-D-Glucose 6-phosphate. beta-D-Glucose + ADP <=> beta-D-Glucose 6-phosphate + AMP (R09086, EC 2.7.1.147). Catalysed by ADP-dependent glucokinase: adpgk2 (137006521), adpgk (137014715).
* alpha-D-Glucose <=> alpha-D-Glucose 6-phosphate. ATP + alpha-D-Glucose <=> ADP + alpha-D-Glucose 6-phosphate (R01786, EC 2.7.1.1, 2.7.1.2). Catalysed by hexokinase: hkdc1, hk1, hk2; glucokinase: gck.
* alpha-D-Glucose <=> alpha-D-Glucose 6-phosphate. alpha-D-Glucose + ADP <=> alpha-D-Glucose 6-phosphate + AMP (R09085, EC 2.7.1.147). Catalysed by ADP-dependent glucokinase: adpgk2, adpgk.
* D-Glucose 1-phosphate <=> alpha-D-Glucose 6-phosphate (R00959, EC 5.4.2.2). Catalysed by phosphoglucomutase: 137003060, pgm1 (137011254); phosphoglucomutase / phosphopentomutase: pgm2 (137032747).
* Butanoyl-CoA <=> Crotonoyl-CoA. Butanoyl-CoA + FAD <=> FADH2 + Crotonoyl-CoA (R01175, EC 1.3.8.1). Catalysed by butyryl-CoA dehydrogenase: acads (137029432).
* Benzoyl phosphate <=> Benzoate. Benzoyl phosphate + H2O <=> Benzoate + Orthophosphate (R01421, EC 3.6.1.7). Catalysed by acylphosphatase: acyp1 (137006465), acyp2 (137020924).
* D-Glucuronate <=> D-Glucuronate 1-phosphate. ATP + D-Glucuronate <=> ADP + D-Glucuronate 1-phosphate (R01476, EC 2.7.1.43). Catalysed by glucuronokinase: gkup (137004286).
* Pyridoxal <=> 4-Pyridoxate. Pyridoxal + Oxygen + H2O <=> 4-Pyridoxate + Hydrogen peroxide (R01709, EC 1.2.3.1). Catalysed by aldehyde oxidase: aox6, aox5.
* Pyridoxamine <=> Pyridoxal. Pyridoxamine + H2O + Oxygen <=> Pyridoxal + Ammonia + Hydrogen peroxide (R01710, EC 1.4.3.5). Catalysed by pyridoxamine 5'-phosphate oxidase: pnpo (137008142).
* Pyridoxine <=> Pyridoxal. Pyridoxine + Oxygen <=> Pyridoxal + Hydrogen peroxide (R01711, EC 1.4.3.5). Catalysed by pyridoxamine 5'-phosphate oxidase: pnpo.
* L-Threonine <=> Glycine. L-Threonine <=> Glycine + Acetaldehyde (R00751, EC 4.1.2.48). Catalysed by threonine aldolase: tha1 (137008031).
* (S)-Lactate <=> Pyruvate. (S)-Lactate + NAD+ <=> Pyruvate + NADH + H+ (R00703, EC 1.1.1.27). Catalysed by L-lactate dehydrogenase: ldhbb (137014722), ldha (137015482), ldhba (137024425).
* epsilon-Caprolactone <=> 6-Hydroxyhexanoic acid. epsilon-Caprolactone + H2O <=> 6-Hydroxyhexanoic acid (R03751, EC 3.1.1.17). Catalysed by gluconolactonase: rgn.
* 6-Hydroxyhexanoic acid <=> Adipate semialdehyde. 6-Hydroxyhexanoic acid + NADP+ <=> Adipate semialdehyde + NADPH + H+ (R05231, EC 1.1.1.2). Catalysed by alcohol dehydrogenase (NADP+): akr1a1b, akr1a1a.
* 3-Hydroxy-3-(4-methylpent-3-en-1-yl)glutaryl-CoA <=> 7-Methyl-3-oxo-6-octenoyl-CoA. 3-Hydroxy-3-(4-methylpent-3-en-1-yl)glutaryl-CoA <=> 7-Methyl-3-oxo-6-octenoyl-CoA + Acetate (R08090, EC 4.1.3.4). Catalysed by hydroxymethylglutaryl-CoA lyase: hmgcl (137006671), hmgcll1 (137020201).
* 3-Hydroxy-5-methylhex-4-enoyl-CoA <=> 5-Methyl-3-oxo-4-hexenoyl-CoA. 3-Hydroxy-5-methylhex-4-enoyl-CoA + NAD+ <=> 5-Methyl-3-oxo-4-hexenoyl-CoA + NADH + H+ (R08094, EC 1.1.1.35). Catalysed by 3-hydroxyacyl-CoA dehydrogenase: hadh.
* O-Phospho-L-serine <=> 3-Phosphonooxypyruvate. O-Phospho-L-serine + 2-Oxoglutarate <=> 3-Phosphonooxypyruvate + L-Glutamate (R04173, EC 2.6.1.52). Catalysed by phosphoserine aminotransferase: psat1 (137034059).
* Chloroacetaldehyde <=> Chloroacetic acid. Chloroacetaldehyde + NAD+ + H2O <=> Chloroacetic acid + NADH + H+ (R05286, EC 1.2.1.3). Catalysed by aldehyde dehydrogenase (NAD+): aldh3a1, aldh3a2a, aldh3a2b, aldh16a1, 137034720.
* trans-3-Chloro-2-propene-1-ol <=> trans-3-Chloroallyl aldehyde. trans-3-Chloro-2-propene-1-ol + NAD+ <=> trans-3-Chloroallyl aldehyde + NADH + H+ (R05233, EC 1.1.1.1). Catalysed by S-(hydroxymethyl)glutathione dehydrogenase / alcohol dehydrogenase: adh5l, zgc:77938, adh5, adh8b, 137020356.
* trans-3-Chloroallyl aldehyde <=> trans-3-Chloroacrylic acid. trans-3-Chloroallyl aldehyde + H2O <=> trans-3-Chloroacrylic acid + 2 H+ (R05237, EC 1.2.1.3). Catalysed by aldehyde dehydrogenase (NAD+): aldh3a1, aldh3a2a, aldh3a2b, aldh16a1, 137034720.
* cis-3-Chloro-2-propene-1-ol <=> cis-3-Chloroallyl aldehyde. cis-3-Chloro-2-propene-1-ol + NAD+ <=> cis-3-Chloroallyl aldehyde + NADH + H+ (R05234, EC 1.1.1.1). Catalysed by S-(hydroxymethyl)glutathione dehydrogenase / alcohol dehydrogenase: adh5l, zgc:77938, adh5, adh8b, 137020356.
* cis-3-Chloroallyl aldehyde <=> cis-3-Chloroacrylic acid. cis-3-Chloroallyl aldehyde + H2O <=> cis-3-Chloroacrylic acid + 2 H+ (R05238, EC 1.2.1.3). Catalysed by aldehyde dehydrogenase (NAD+): aldh3a1, aldh3a2a, aldh3a2b, aldh16a1, 137034720.
* Phenylacetaldehyde <=> Phenylacetic acid. Phenylacetaldehyde + NAD+ + H2O <=> Phenylacetic acid + NADH + H+ (R02536, EC 1.2.1.5). Catalysed by aldehyde dehydrogenase (NAD(P)+): aldh3b1, aldh3b4.
* Phenylacetaldehyde <=> Phenylacetic acid. Phenylacetaldehyde + NADP+ + H2O <=> Phenylacetic acid + NADPH + H+ (R02537, EC 1.2.1.5). Catalysed by aldehyde dehydrogenase (NAD(P)+): aldh3b1, aldh3b4.
* 1-Hydroxymethylnaphthalene <=> 1-Naphthaldehyde. 1-Hydroxymethylnaphthalene + NAD+ <=> 1-Naphthaldehyde + NADH + H+ (R06917, EC 1.1.1.1). Catalysed by S-(hydroxymethyl)glutathione dehydrogenase / alcohol dehydrogenase: adh5l, zgc:77938, adh5, adh8b, 137020356.
* (2-Naphthyl)methanol <=> 2-Naphthaldehyde. (2-Naphthyl)methanol + NAD+ <=> 2-Naphthaldehyde + NADH + H+ (R06927, EC 1.1.1.1). Catalysed by S-(hydroxymethyl)glutathione dehydrogenase / alcohol dehydrogenase: adh5l, zgc:77938, adh5, adh8b, 137020356.
* 2,4-Diamino-6-nitrotoluene <=> 4-Acetamido-2-amino-6-nitrotoluene. 2,4-Diamino-6-nitrotoluene + Acetyl-CoA <=> 4-Acetamido-2-amino-6-nitrotoluene + CoA (R08036, EC 2.3.1.5). Catalysed by arylamine N-acetyltransferase: zgc:101040 (137022595), zgc:103601 (137031334).
* Citronellyl-CoA <=> Geranoyl-CoA. Citronellyl-CoA + Acceptor <=> Geranoyl-CoA + Reduced acceptor (R08089, EC 1.3.99.-). Catalysed by citronellyl-CoA dehydrogenase: zgc:85777 (137037353).
* L-Fuconate <=> 2-Dehydro-3-deoxy-L-fuconate. L-Fuconate <=> 2-Dehydro-3-deoxy-L-fuconate + H2O (R03688, EC 4.2.1.68). Catalysed by L-fuconate dehydratase: enosf1 (137030981).

Other genes on the map:
* amacr (137012831): alpha-methylacyl-CoA racemase isoform X1 [K01796; EC 5.1.99.4]
* fuom (137020058): L-fucose mutarotase [K02431; EC 5.1.3.29]
* pdhx (137014729): dihydrolipoamide dehydrogenase-binding protein of pyruvate dehydrogenase complex [K13997]

This pathway is Microbial metabolism in diverse environments - Chanodichthys erythropterus (predatory carp).
KEGG pathway cery01120
Class: Pathway map

Modules complete in this genome:
* Pentose phosphate pathway (Pentose phosphate cycle) (M00004)
* Pentose phosphate pathway, oxidative phase, glucose-6P => ribulose-5P (M00006)
* Pentose phosphate pathway, non-oxidative phase, fructose-6P => ribose-5P (M00007)
